Path2Models BMID000000141083: Carbon fixation in photosynthetic organisms
Organism: Veillonella parvula (strain ATCC 10790 / DSM 2008 / JCM 12972 / Te3)
23 reactions and 27 genes.
The model assigns no subsystems; reactions are grouped by the KEGG pathway of their KEGG reaction, so a group may be only a fragment of its pathway. Arrows are two-way because the pipeline did not curate directions.

- D-fructofuranose 1,6-bisphosphate(4-) ⇌ D-glyceraldehyde 3-phosphate + glycerone phosphate in the intracellular. D-fructose-1,6-bisphosphate D-glyceraldehyde-3-phosphate-lyase (glycerone-phosphate-forming) (EC 4.1.2.13), encoded by Vpar_1150 or MetaCyc_GHOS_1179_MONOMER. KEGG R01068, R01070.
- H(+) + NADH(2-) + 3-phosphonato-D-glyceroyl phosphate(4-) ⇌ D-glyceraldehyde 3-phosphate + NAD(+) + phosphate in the intracellular. D-glyceraldehyde-3-phosphate:NAD+ oxidoreductase (phosphorylating) (EC 1.2.1.12, 1.2.1.13, 1.2.1.59), encoded by Vpar_1090 or MetaCyc_GHOS_1119_MONOMER. KEGG R01061.
- glycerone phosphate ⇌ D-glyceraldehyde 3-phosphate in the intracellular. D-glyceraldehyde-3-phosphate aldose-ketose-isomerase (EC 5.3.1.1), encoded by Vpar_1088 or MetaCyc_GHOS_1117_MONOMER. KEGG R01015.
- sedoheptulose 7-phosphate(2-) + D-glyceraldehyde 3-phosphate ⇌ D-xylulose 5-phosphate(2-) + D-ribose 5-phosphate in the intracellular. Sedoheptulose-7-phosphate:D-glyceraldehyde-3-phosphate glycolaldehyde transferase (EC 2.2.1.1), encoded by Vpar_0805 or Vpar_0806 or MetaCyc_GHOS_827_MONOMER or MetaCyc_GHOS_828_MONOMER. KEGG R01641.
- D-ribulose 5-phosphate(2-) ⇌ D-ribose 5-phosphate in the intracellular. D-ribose-5-phosphate aldose-ketose-isomerase (EC 5.3.1.20, 5.3.1.6), encoded by Vpar_1094 or MetaCyc_GHOS_1123_MONOMER. KEGG R01056.
- D-xylulose 5-phosphate(2-) ⇌ D-ribulose 5-phosphate(2-) in the intracellular. D-Ribulose-5-phosphate 3-epimerase (EC 5.1.3.1), encoded by Vpar_0855 or MetaCyc_GHOS_882_MONOMER. KEGG R01529.
- H(+) + D-ribulose 1,5-bisphosphate(4-) + ADP ⇌ D-ribulose 5-phosphate(2-) + ATP in the intracellular. ATP:D-ribulose-5-phosphate 1-phosphotransferase (EC 2.7.1.19), no gene assigned. KEGG R01523.
- D-xylulose 5-phosphate(2-) + D-erythrose 4-phosphate(2-) ⇌ D-glyceraldehyde 3-phosphate + beta-D-fructofuranose 6-phosphate(2-) in the intracellular. D-Fructose 6-phosphate:D-glyceraldehyde-3-phosphate glycolaldehyde transferase (EC 2.2.1.1), encoded by Vpar_0805 or Vpar_0806 or MetaCyc_GHOS_827_MONOMER or MetaCyc_GHOS_828_MONOMER. KEGG R01067, R01830.
- H(+) + 3-phosphonato-D-glyceroyl phosphate(4-) + NADPH ⇌ NADP(+) + D-glyceraldehyde 3-phosphate + phosphate in the intracellular. D-glyceraldehyde-3-phosphate:NADP+ oxidoreductase (phosphorylating) (EC 1.2.1.13, 1.2.1.59), encoded by Vpar_1090 or MetaCyc_GHOS_1119_MONOMER. KEGG R01063.
- H2O + acetyl phosphate(2-) + D-glyceraldehyde 3-phosphate ⇌ D-xylulose 5-phosphate(2-) + phosphate in the intracellular. D-Xylulose 5-phosphate D-glyceraldehyde-3-phosphate-lyase (adding phosphate; acetyl-phosphate-forming) (EC 4.1.2.22, 4.1.2.9), no gene assigned. KEGG R01621.
- CO(2) + pyruvate + NADPH ⇌ NADP(+) + (S)-malate in the intracellular. (S)-Malate:NADP+ oxidoreductase(oxaloacetate-decarboxylating) (EC 1.1.1.38, 1.1.1.39, 1.1.1.40, 4.1.1.3), encoded by MetaCyc_GHOS_515_MONOMER or MetaCyc_GHOS_1657_MONOMER. KEGG R00216.
- NAD(+) + (S)-malate ⇌ NADH(2-) + CO(2) + pyruvate in the intracellular. (S)-malate:NAD+ oxidoreductase (decarboxylating) (EC 1.1.1.38, 1.1.1.39, 1.1.1.40, 4.1.1.3), encoded by Vpar_0439 or MetaCyc_GHOS_515_MONOMER or MetaCyc_GHOS_1657_MONOMER. KEGG R00214.
- CO(2) + ADP + phosphoenolpyruvate ⇌ ATP + oxaloacetate in the intracellular. ATP:oxaloacetate carboxy-lyase (transphosphorylating;phosphoenolpyruvate-forming) (EC 4.1.1.49), encoded by Vpar_0207 or MetaCyc_GHOS_211_MONOMER. KEGG R00341.
- oxaloacetate + L-glutamate ⇌ 2-oxoglutarate + L-aspartate(1-) in the intracellular. L-Aspartate:2-oxoglutarate aminotransferase (EC 2.6.1.1), encoded by Vpar_0075. KEGG R00355.
- pyruvate + L-glutamate ⇌ 2-oxoglutarate + L-alanine zwitterion in the intracellular. L-Alanine:2-oxoglutarate aminotransferase (EC 2.6.1.2), encoded by Vpar_0075. KEGG R00258.
- H(+) + oxaloacetate + phosphate ⇌ CO(2) + H2O + phosphoenolpyruvate in the intracellular. phosphate:oxaloacetate carboxy-lyase (adding phosphate;phosphoenolpyruvate-forming) (EC 4.1.1.31), encoded by Vpar_0207. KEGG R00345.
- 2 H(+) + 2 3-phospho-D-glycerate ⇌ D-ribulose 1,5-bisphosphate(4-) + CO(2) + H2O in the intracellular. 3-phospho-D-glycerate carboxy-lyase (dimerizing; D-ribulose-1,5-bisphosphate-forming) (EC 4.1.1.39), encoded by Vpar_1263 or MetaCyc_GHOS_1295_MONOMER. KEGG R00024.
- H(+) + oxaloacetate + NADPH ⇌ NADP(+) + (S)-malate in the intracellular. (S)-malate:NADP+ oxidoreductase (EC 1.1.1.299, 1.1.1.82), encoded by MetaCyc_GHOS_515_MONOMER or MetaCyc_GHOS_1657_MONOMER. KEGG R00343.
- H(+) + NADH(2-) + oxaloacetate ⇌ NAD(+) + (S)-malate in the intracellular. (S)-malate:NAD+ oxidoreductase (EC 1.1.1.299, 1.1.1.37, 1.1.1.38), no gene assigned. KEGG R00342.
- H2O + D-fructofuranose 1,6-bisphosphate(4-) ⇌ beta-D-fructofuranose 6-phosphate(2-) + phosphate in the intracellular. D-Fructose-1,6-bisphosphate 1-phosphohydrolase (EC 3.1.3.11), encoded by Vpar_0516 or Vpar_1073 or MetaCyc_GHOS_533_MONOMER. KEGG R00762, R04780.
- D-erythrose 4-phosphate(2-) + glycerone phosphate ⇌ sedoheptulose 1,7-bisphosphate(4-) in the intracellular. Sedoheptulose 1,7-bisphosphate D-glyceraldehyde-3-phosphate-lyase (EC 4.1.2.-, 4.1.2.13), encoded by Vpar_1150 or MetaCyc_GHOS_1179_MONOMER. KEGG R01829.
- sedoheptulose 7-phosphate(2-) + phosphate ⇌ sedoheptulose 1,7-bisphosphate(4-) + H2O in the intracellular. Sedoheptulose 1,7-bisphosphate 1-phosphohydrolase (EC 3.1.3.11, 3.1.3.37), encoded by MetaCyc_GHOS_533_MONOMER. KEGG R01845.
- 3-phosphonato-D-glyceroyl phosphate(4-) + ADP ⇌ 3-phospho-D-glycerate + ATP in the intracellular. ATP:3-phospho-D-glycerate 1-phosphotransferase (EC 2.7.2.3), encoded by Vpar_1089 or MetaCyc_GHOS_1118_MONOMER. KEGG R01512.